Glycerophospholipid metabolism in Klebsiella pneumoniae ATCC 25955 (part 1 of 2)
Subsystem of AGORA2 Klebsiella pneumoniae ATCC 25955, a genome-scale metabolic model of Klebsiella pneumoniae ATCC 25955, version 2.01. It holds 208 reactions and 90 genes.
Reactions are grouped by the subsystem they have in other AGORA2 strains.

1. 2-Acyl-1-(1-alkenyl)-sn-glycero-3-phosphate hydrolase (AAGPH)
   2-Acyl-1-(1-Alkenyl)-Sn-Glycero-3-Phosphate + H2O ⇌ 1-Alkenyl-2-acylglycerol + 2 H+ + phosphate  (cytoplasm)
   Genes: WP_002911505.1

2. CDPcholine:1-alkenyl-2-acylglycerol cholinephosphotransferase (AAGCPT)
   1-Alkenyl-2-acylglycerol + CDPcholine ⇌ Choline plasmalogen + CMP + H+  (cytoplasm)
   Genes: WP_021440419.1

3. Acetyl-CoA:1-alkyl-sn-glycero-3-phosphate 2-O-acetyltransferase (AGPAT)
   1-alkyl-sn-glycerol 3-phosphate(1-) + Acetyl-CoA + H+ ⇌ 2-Acetyl-1-alkyl-sn-glycero-3-phosphate + CoA  (cytoplasm)
   Genes: K685_RS0120325 or WP_021441586.1 or WP_002902981.1 or K685_RS0119300

4. 14-methyl-hexa-decanoyl-ACP[acyl-carrier-protein] transferase (AIHPDCOATA), EC 2.3.1.180
   14-methyl-hexa-decanoyl-ACP + CoA ⇌ acyl carrier protein + fa12coa,Anteiso-C17:0 CoA Anteisoheptadecanoyl-CoA  (cytoplasm)
   Genes: K685_RS0107025 or K685_RS0110095 or WP_009308402.1

5. 2-methylbutanoyl-CoA[acyl-carrier-protein] transferase (2MBCOATA), EC 2.3.1.180
   2-methylbutanoyl-CoA(4-) + acyl carrier protein ⇌ 2-methylbutanoyl-ACP,2-methylbutyryl-ACP + CoA  (cytoplasm)
   Genes: K685_RS0110095 or WP_009308402.1 or K685_RS0107025

6. 12-methyl-tetra-decanoyl-ACP[acyl-carrier-protein] transferase (AIPDCOATA), EC 2.3.1.180
   12-methyl-tetra-decanoyl-ACP + CoA ⇌ acyl carrier protein + fa4coa,Anteiso-C15:0 CoA Anteisopentadecanoyl-CoA  (cytoplasm)
   Genes: K685_RS0107025 or WP_009308402.1 or K685_RS0110095

7. 2-methylpropionyl-CoA[acyl-carrier-protein] transferase (IBCOATA), EC 2.3.1.180
   acyl carrier protein + isobutyryl-CoA(4-) ⇌ 2-methylpropionyl-ACP,isobutyryl-ACP + CoA  (cytoplasm)
   Genes: K685_RS0107025 or WP_009308402.1 or K685_RS0110095

8. 14-methyl-pentadecanoyl-ACP[acyl-carrier-protein] transferase (IHDCOATA), EC 2.3.1.180
   14-methyl-pentadecanoyl-ACP + CoA ⇌ acyl carrier protein + fa6coa,Iso-C16:0 CoA Isohexadecanoyl-CoA  (cytoplasm)
   Genes: WP_009308402.1 or K685_RS0110095 or K685_RS0107025

9. 15-methyl-hexa-decanoyl-ACP[acyl-carrier-protein] transferase (IHPDCOATA), EC 2.3.1.180
   15-methyl-hexa-decanoyl-ACP + CoA ⇌ acyl carrier protein + fa11coa, Iso-C17:0 CoA Isoheptadecanoyl-CoA  (cytoplasm)
   Genes: K685_RS0107025 or K685_RS0110095 or WP_009308402.1

10. 13-methyl-tetra-decanoyl-ACP[acyl-carrier-protein] transferase (IPDCOATA), EC 2.3.1.180
   13-methyl-tetra-decanoyl-ACP + CoA ⇌ acyl carrier protein + fa3coa,Iso-C15:0 CoA Isopentadecanoyl-CoA  (cytoplasm)
   Genes: WP_009308402.1 or K685_RS0110095 or K685_RS0107025

11. 12-methyl-tridecanoyl-ACP[acyl-carrier-protein] transferase (ITDCOATA), EC 2.3.1.180
   12-methyl-tridecanoyl-ACP + CoA ⇌ acyl carrier protein + fa1coa,Iso-C14:0 CoA Isotetradecanoyl-CoA  (cytoplasm)
   Genes: K685_RS0110095 or WP_009308402.1 or K685_RS0107025

12. 3-methylbutanoyl-CoA[acyl-carrier-protein] transferase (IVCOATA), EC 2.3.1.180
   acyl carrier protein + Isovaleryl-CoA ⇌ 3-methylbutanoyl-ACP,isovaleryl-ACP + CoA  (cytoplasm)
   Genes: K685_RS0107025 or WP_009308402.1 or K685_RS0110095

13. hexadecanoyl-ACP[acyl-carrier-protein] transferase (PMTCOATA), EC 2.3.1.180
   CoA + Palmitoyl-ACP (n-C16:0ACP) ⇌ acyl carrier protein + Palmitoyl-CoA (n-C16:0CoA)  (cytoplasm)
   Genes: K685_RS0110095 or WP_009308402.1 or K685_RS0107025

14. stearyl-ACP[acyl-carrier-protein] transferase (STCOATA), EC 2.3.1.180
   CoA + Octadecanoyl-ACP (n-C18:0ACP) ⇌ acyl carrier protein + Stearoyl-CoA (n-C18:0CoA)  (cytoplasm)
   Genes: K685_RS0107025 or WP_009308402.1 or K685_RS0110095

15. tetradecanoyl-ACP[acyl-carrier-protein] transferase (TDCOATA), EC 2.3.1.180
   CoA + Myristoyl-ACP (n-C14:0ACP) ⇌ acyl carrier protein + Tetradecanoyl-CoA (n-C14:0CoA)  (cytoplasm)
   Genes: K685_RS0107025 or WP_009308402.1 or K685_RS0110095

16. myristoyl-1-acylglycerol-3-phosphate O-acyltransferase (ACOAAGPAT140), EC 2.3.1.51
   1-tetradecanoyl-sn-glycerol 3-phosphate + Tetradecanoyl-CoA (n-C14:0CoA) → CoA + 1,2-ditetradecanoyl-sn-glycerol 3-phosphate  (cytoplasm)
   Genes: WP_002916826.1 or K685_RS0103485

17. CDP-diacylglycerol synthetase (n-C14:0) (DASYN140), EC 2.7.7.41
   CTP + H+ + 1,2-ditetradecanoyl-sn-glycerol 3-phosphate → CDP-1,2-ditetradecanoylglycerol + Diphosphate  (cytoplasm)
   Genes: WP_032424157.1 or K685_RS0105320

18. CDP-Diacylglycerol pyrophostatase (n-C14:0) (CDAPPA140), EC 3.6.1.26
   CDP-1,2-ditetradecanoylglycerol + H2O → CMP + 2 H+ + 1,2-ditetradecanoyl-sn-glycerol 3-phosphate  (cytoplasm)
   Genes: K685_RS0107760 or WP_009308793.1

19. Phosphatidylglycerol synthase (n-C14:0) (PGSA140), EC 2.7.8.5
   CDP-1,2-ditetradecanoylglycerol + Glycerol 3-phosphate → CMP + H+ + Phosphatidylglycerophosphate (ditetradecanoyl, n-C14:0)  (cytoplasm)
   Genes: WP_002911537.1 or K685_RS0116750

20. phosphatidylglycerol phosphate phosphatase (n-C14:0) (PGPP140), EC 3.1.3.27
   H2O + Phosphatidylglycerophosphate (ditetradecanoyl, n-C14:0) → Phosphatidylglycerol (ditetradecanoyl, n-C14:0) + phosphate  (cytoplasm)
   Genes: WP_004177266.1 or K685_RS0121070 or K685_RS0119605 or WP_002901779.1

21. myristoyl-cardiolipin synthase (CLPNS140), EC 2.7.8.-
   2 Phosphatidylglycerol (ditetradecanoyl, n-C14:0) ⇌ cardiolipin (tetratetradecanoyl, n-C14:0) + Glycerol  (cytoplasm)
   Genes: K685_RS0105235 or K685_RS0124355

22. palmitoyl-cardiolipin synthase (CLPNS160), EC 2.7.8.-
   2 Phosphatidylglycerol (dihexadecanoyl, n-C16:0) ⇌ cardiolipin (tetrahexadecanoyl, n-C16:0) + Glycerol  (cytoplasm)
   Genes: K685_RS0105235 or K685_RS0124355

23. stearoyl-cardiolipin synthase (CLPNS180), EC 2.7.8.-
   2 Phosphatidylglycerol (dioctadecanoyl, n-C18:0) ⇌ cardiolipin (tetraoctadecanoyl, n-C18:0) + Glycerol  (cytoplasm)
   Genes: K685_RS0124355 or K685_RS0105235

24. anteisopentadecanoyl-cardiolipin synthase (CLPNSAI15), EC 2.7.8.-
   2 Phosphatidylglycerol (12-methyl-tetradecanoyl, anteiso-C15) ⇌ cardiolipin (12-methyl-tetradecanoyl, anteiso-C15) + Glycerol  (cytoplasm)
   Genes: K685_RS0105235 or K685_RS0124355

25. anteisoheptadecanoyl-cardiolipin synthase (CLPNSAI17), EC 2.7.8.-
   2 Phosphatidylglycerol (14-methyl-hexadecanoyl, anteiso-C17) ⇌ cardiolipin (14-methyl-hexadecanoyl, anteiso-C17) + Glycerol  (cytoplasm)
   Genes: K685_RS0124355 or K685_RS0105235

26. isotetradecanoyl-cardiolipin synthase (CLPNSI14), EC 2.7.8.-
   2 Phosphatidylglycerol (12-methyltridecanoyl, iso-C14) ⇌ cardiolipin (12-methyl-tridecanoyl, iso-C14) + Glycerol  (cytoplasm)
   Genes: K685_RS0124355 or K685_RS0105235

27. isopentadecanoyl-cardiolipin synthase (CLPNSI15), EC 2.7.8.-
   2 Phosphatidylglycerol (13-methyltetradecanoyl, iso-C15) ⇌ cardiolipin (13-methyl-tetradecanoyl, iso-C15) + Glycerol  (cytoplasm)
   Genes: K685_RS0105235 or K685_RS0124355

28. isohexadecanoyl-cardiolipin synthase (CLPNSI16), EC 2.7.8.-
   2 Phosphatidylglycerol (14-methylpentadecanoyl, iso-C16) ⇌ cardiolipin (14-methyl-pentadecanoyl, iso-C16) + Glycerol  (cytoplasm)
   Genes: K685_RS0124355 or K685_RS0105235

29. isoheptadecanoyl-cardiolipin synthase (CLPNSI17), EC 2.7.8.-
   2 Phosphatidylglycerol (15-methyl-hexadecanoyl, iso-C17) ⇌ cardiolipin (15-methyl-hexadecanoyl, iso-C17) + Glycerol  (cytoplasm)
   Genes: K685_RS0105235 or K685_RS0124355

30. Glycerol dehydratase (GLYCDH), EC 4.2.1.30
   Glycerol → 3-Hydroxypropanal + H2O  (cytoplasm)
   Genes: WP_002917670.1

31. Glycerol dehydrogenase (GLYCDx), EC 1.1.1.6
   Glycerol + NAD+ → glycerone + H+ + NADH  (cytoplasm)
   Genes: WP_038806640.1 or K685_RS0103800 or K685_RS0110990 or K685_RS0118070 or WP_004146274.1 or K685_RS0118070 or K685_RS0110990 or WP_004146274.1 or WP_038806640.1 or K685_RS0103800

32. dihydroxyacetone kinase (DHAK), EC 2.7.1.29
   ATP + glycerone → ADP + Dihydroxyacetone phosphate + H+  (cytoplasm)
   Genes: K685_RS0103825

33. Alkaline Phosphatase (ALKP), EC 3.1.3.1
   Dihydroxyacetone phosphate + H2O → glycerone + phosphate  (cytoplasm)
   Genes: WP_002902516.1 or K685_RS0121295 or WP_004232385.1 or WP_004143402.1 or WP_004212174.1 or WP_004151530.1

34. Glycerol-3-Phosphate Dehydrogenase (NAD) (G3PD1), EC 1.1.1.94
   Glycerol 3-phosphate + NAD+ ⇌ Dihydroxyacetone phosphate + H+ + NADH  (cytoplasm)
   Genes: K685_RS0107475 or K685_RS0107475

35. Acyl-CoA:glycerone-phosphate O-acyltransferase (GPOAT)
   Acyl coenzyme A + Dihydroxyacetone phosphate ⇌ 1-acylglycerone 3-phosphate(2-) + CoA + H+  (cytoplasm)
   Genes: K685_RS0110355 or WP_004146576.1

36. Glycerol hydro-lyase (GLYH), EC 4.2.1.30
   Glycerol ⇌ H2O + (S)-lactaldehyde  (cytoplasm)
   Genes: WP_002917670.1

37. Glycerol Kinase (GLYK), EC 2.7.1.30
   ATP + Glycerol → ADP + Glycerol 3-phosphate + H+  (cytoplasm)
   Genes: WP_002922944.1 or WP_021441395.1 or K685_RS0107780

38. glycerol-3-phosphate acyltransferase (C12:0) (G3PAT120), EC 2.3.1.15
   Dodecanoyl-ACP (n-C12:0ACP) + Glycerol 3-phosphate → 1-acyl-sn-glycerol 3-phosphate(2-) + acyl carrier protein  (cytoplasm)
   Genes: WP_004144530.1 or K685_RS0111385 or (K685_RS0103630 and K685_RS0107015)

39. 1-tetradecanoyl-sn-glycerol 3-phosphate O-acyltransferase (n-C12:0) (AGPAT120), EC 2.3.1.51
   1-acyl-sn-glycerol 3-phosphate(2-) + Dodecanoyl-ACP (n-C12:0ACP) → acyl carrier protein + 1,2-didodecanoyl-sn-glycerol 3-phosphate  (cytoplasm)
   Genes: WP_002916826.1 or K685_RS0103485

40. CDP-diacylglycerol synthetase (n-C12:0) (DASYN120), EC 2.7.7.41
   CTP + H+ + 1,2-didodecanoyl-sn-glycerol 3-phosphate → CDP-1,2-didodecanoylglycerol + Diphosphate  (cytoplasm)
   Genes: K685_RS0105320 or WP_032424157.1

41. CDP-Diacylglycerol pyrophostatase (n-C12:0) (CDAPPA120), EC 3.6.1.26
   CDP-1,2-didodecanoylglycerol + H2O → CMP + 2 H+ + 1,2-didodecanoyl-sn-glycerol 3-phosphate  (cytoplasm)
   Genes: WP_009308793.1 or K685_RS0107760

42. Phosphatidylglycerol synthase (n-C12:0) (PGSA120), EC 2.7.8.5
   CDP-1,2-didodecanoylglycerol + Glycerol 3-phosphate → CMP + H+ + Phosphatidylglycerophosphate (didodecanoyl, n-C12:0)  (cytoplasm)
   Genes: K685_RS0116750 or WP_002911537.1

43. phosphatidylglycerol phosphate phosphatase (n-C14:0) (PGPP120), EC 3.1.3.27
   H2O + Phosphatidylglycerophosphate (didodecanoyl, n-C12:0) → Phosphatidylglycerol (didodecanoyl, n-C12:0) + phosphate  (cytoplasm)
   Genes: WP_004177266.1 or K685_RS0121070 or WP_002901779.1 or K685_RS0119605

44. Phosphatidylserine syntase (n-C12:0) (PSSA120), EC 2.7.8.8
   CDP-1,2-didodecanoylglycerol + L-serine → CMP + H+ + phosphatidylserine (didodecanoyl, n-C12:0)  (cytoplasm)
   Genes: K685_RS0102050

45. Phosphatidylserine decarboxylase (n-C12:0) (PSD120), EC 4.1.1.65
   H+ + phosphatidylserine (didodecanoyl, n-C12:0) → CO2 + phosphatidylethanolamine (didodecanoyl, n-C12:0)  (cytoplasm)
   Genes: K685_RS0112090

46. Lysophospholipase L1 (2-acylglycerophosphotidate, n-C12:0) (LPLIPAL1A120), EC 3.1.1.5
   1-acyl-sn-glycerol 3-phosphate(2-) + H2O → laurate + Glycerol 3-phosphate + H+  (cytoplasm)
   Genes: WP_002883412.1 or K685_RS0108970

47. glycerol-3-phosphate acyltransferase (C14:0) (G3PAT140), EC 2.3.1.15
   Glycerol 3-phosphate + Myristoyl-ACP (n-C14:0ACP) → 1-tetradecanoyl-sn-glycerol 3-phosphate + acyl carrier protein  (cytoplasm)
   Genes: K685_RS0111385 or WP_004144530.1 or (K685_RS0107015 and K685_RS0103630)

48. 1-tetradecanoyl-sn-glycerol 3-phosphate O-acyltransferase (n-C14:0) (AGPAT140), EC 2.3.1.51
   1-tetradecanoyl-sn-glycerol 3-phosphate + Myristoyl-ACP (n-C14:0ACP) → acyl carrier protein + 1,2-ditetradecanoyl-sn-glycerol 3-phosphate  (cytoplasm)
   Genes: K685_RS0103485 or WP_002916826.1

49. Lysophospholipase L1 (2-acylglycerophosphotidate, n-C14:0) (LPLIPAL1A140), EC 3.1.1.5
   1-tetradecanoyl-sn-glycerol 3-phosphate + H2O → Glycerol 3-phosphate + H+ + tetradecanoate (n-C14:0)  (cytoplasm)
   Genes: WP_002883412.1 or K685_RS0108970

50. glycerol-3-phosphate acyltransferase (C14:1) (G3PAT141), EC 2.3.1.15
   Glycerol 3-phosphate + cis-tetradec-7-enoyl-[acyl-carrier protein] (n-C14:1) → 1-tetradec-7-enoyl-sn-glycerol 3-phosphate + acyl carrier protein  (cytoplasm)
   Genes: WP_004144530.1 or K685_RS0111385 or (K685_RS0103630 and K685_RS0107015)

51. 1-tetradec-7-enoyl-sn-glycerol 3-phosphate O-acyltransferase (n-C14:1) (AGPAT141), EC 2.3.1.51
   1-tetradec-7-enoyl-sn-glycerol 3-phosphate + cis-tetradec-7-enoyl-[acyl-carrier protein] (n-C14:1) → acyl carrier protein + 1,2-ditetradec-7-enoyl-sn-glycerol 3-phosphate  (cytoplasm)
   Genes: K685_RS0103485 or WP_002916826.1

52. CDP-diacylglycerol synthetase (n-C14:1) (DASYN141), EC 2.7.7.41
   CTP + H+ + 1,2-ditetradec-7-enoyl-sn-glycerol 3-phosphate → CDP-1,2-ditetradec-7-enoylglycerol + Diphosphate  (cytoplasm)
   Genes: WP_032424157.1 or K685_RS0105320

53. CDP-Diacylglycerol pyrophostatase (n-C14:1) (CDAPPA141), EC 3.6.1.26
   CDP-1,2-ditetradec-7-enoylglycerol + H2O → CMP + 2 H+ + 1,2-ditetradec-7-enoyl-sn-glycerol 3-phosphate  (cytoplasm)
   Genes: WP_009308793.1 or K685_RS0107760

54. Phosphatidylglycerol synthase (n-C14:1) (PGSA141), EC 2.7.8.5
   CDP-1,2-ditetradec-7-enoylglycerol + Glycerol 3-phosphate → CMP + H+ + Phosphatidylglycerophosphate (ditetradec-7-enoyl, n-C14:1)  (cytoplasm)
   Genes: K685_RS0116750 or WP_002911537.1

55. phosphatidylglycerol phosphate phosphatase (n-C14:1) (PGPP141), EC 3.1.3.27
   H2O + Phosphatidylglycerophosphate (ditetradec-7-enoyl, n-C14:1) → Phosphatidylglycerol (ditetradec-7-enoyl, n-C14:1) + phosphate  (cytoplasm)
   Genes: WP_004177266.1 or K685_RS0121070 or K685_RS0119605 or WP_002901779.1

56. Phosphatidylserine syntase (n-C14:1) (PSSA141), EC 2.7.8.8
   CDP-1,2-ditetradec-7-enoylglycerol + L-serine → CMP + H+ + phosphatidylserine (ditetradec-7-enoyl, n-C14:1)  (cytoplasm)
   Genes: K685_RS0102050

57. Phosphatidylserine decarboxylase (n-C14:1) (PSD141), EC 4.1.1.65
   H+ + phosphatidylserine (ditetradec-7-enoyl, n-C14:1) → CO2 + phosphatidylethanolamine (ditetradec-7-enoyl, n-C14:1)  (cytoplasm)
   Genes: K685_RS0112090

58. Lysophospholipase L1 (2-acylglycerophosphotidate, n-C14:1) (LPLIPAL1A141), EC 3.1.1.5
   1-tetradec-7-enoyl-sn-glycerol 3-phosphate + H2O → Glycerol 3-phosphate + H+ + tetradecenoate (n-C14:1)  (cytoplasm)
   Genes: K685_RS0108970 or WP_002883412.1

59. glycerol-3-phosphate acyltransferase (C16:0) (G3PAT160), EC 2.3.1.15
   Glycerol 3-phosphate + Palmitoyl-ACP (n-C16:0ACP) → 1-hexadecanoyl-sn-glycerol 3-phosphate + acyl carrier protein  (cytoplasm)
   Genes: WP_004144530.1 or K685_RS0111385 or (K685_RS0107015 and K685_RS0103630)

60. palmitoyl-1-acylglycerol-3-phosphate O-acyltransferase (ACOAAGPAT160), EC 2.3.1.51
   1-hexadecanoyl-sn-glycerol 3-phosphate + Palmitoyl-CoA (n-C16:0CoA) → CoA + 1,2-dihexadecanoyl-sn-glycerol 3-phosphate  (cytoplasm)
   Genes: K685_RS0103485 or WP_002916826.1

61. CDP-diacylglycerol synthetase (n-C16:0) (DASYN160), EC 2.7.7.41
   CTP + H+ + 1,2-dihexadecanoyl-sn-glycerol 3-phosphate → CDP-1,2-dihexadecanoylglycerol + Diphosphate  (cytoplasm)
   Genes: WP_032424157.1 or K685_RS0105320

62. CDP-Diacylglycerol pyrophostatase (n-C16:0) (CDAPPA160), EC 3.6.1.26
   CDP-1,2-dihexadecanoylglycerol + H2O → CMP + 2 H+ + 1,2-dihexadecanoyl-sn-glycerol 3-phosphate  (cytoplasm)
   Genes: K685_RS0107760 or WP_009308793.1

63. Phosphatidylglycerol synthase (n-C16:0) (PGSA160), EC 2.7.8.5
   CDP-1,2-dihexadecanoylglycerol + Glycerol 3-phosphate → CMP + H+ + Phosphatidylglycerophosphate (dihexadecanoyl, n-C16:0)  (cytoplasm)
   Genes: K685_RS0116750 or WP_002911537.1

64. phosphatidylglycerol phosphate phosphatase (n-C16:0) (PGPP160), EC 3.1.3.27
   H2O + Phosphatidylglycerophosphate (dihexadecanoyl, n-C16:0) → Phosphatidylglycerol (dihexadecanoyl, n-C16:0) + phosphate  (cytoplasm)
   Genes: K685_RS0121070 or WP_004177266.1 or K685_RS0119605 or WP_002901779.1

65. Phosphatidylserine syntase (n-C16:0) (PSSA160), EC 2.7.8.8
   CDP-1,2-dihexadecanoylglycerol + L-serine → CMP + H+ + phosphatidylserine (dihexadecanoyl, n-C16:0)  (cytoplasm)
   Genes: K685_RS0102050

66. Phosphatidylserine decarboxylase (n-C16:0) (PSD160), EC 4.1.1.65
   H+ + phosphatidylserine (dihexadecanoyl, n-C16:0) → CO2 + phosphatidylethanolamine (dihexadecanoyl, n-C16:0)  (cytoplasm)
   Genes: K685_RS0112090

67. 1-hexadecanoyl-sn-glycerol 3-phosphate O-acyltransferase (n-C16:0) (AGPAT160), EC 2.3.1.51
   1-hexadecanoyl-sn-glycerol 3-phosphate + Palmitoyl-ACP (n-C16:0ACP) → acyl carrier protein + 1,2-dihexadecanoyl-sn-glycerol 3-phosphate  (cytoplasm)
   Genes: WP_002916826.1 or K685_RS0103485

68. Lysophospholipase L1 (2-acylglycerophosphotidate, n-C16:0) (LPLIPAL1A160), EC 3.1.1.5
   1-hexadecanoyl-sn-glycerol 3-phosphate + H2O → Glycerol 3-phosphate + H+ + Hexadecanoate (n-C16:0)  (cytoplasm)
   Genes: K685_RS0108970 or WP_002883412.1

69. glycerol-3-phosphate acyltransferase (C16:1) (G3PAT161), EC 2.3.1.15
   Glycerol 3-phosphate + cis-hexadec-9-enoyl-[acyl-carrier protein] (n-C16:1) → 1-hexadec-9-enoyl-sn-glycerol 3-phosphate + acyl carrier protein  (cytoplasm)
   Genes: K685_RS0111385 or WP_004144530.1 or (K685_RS0103630 and K685_RS0107015)

70. 1-hexadec-7-enoyl-sn-glycerol 3-phosphate O-acyltransferase (n-C16:1) (AGPAT161), EC 2.3.1.51
   1-hexadec-9-enoyl-sn-glycerol 3-phosphate + cis-hexadec-9-enoyl-[acyl-carrier protein] (n-C16:1) → acyl carrier protein + 1,2-dihexadec-9-enoyl-sn-glycerol 3-phosphate  (cytoplasm)
   Genes: WP_002916826.1 or K685_RS0103485

71. CDP-diacylglycerol synthetase (n-C16:1) (DASYN161), EC 2.7.7.41
   CTP + H+ + 1,2-dihexadec-9-enoyl-sn-glycerol 3-phosphate → CDP-1,2-dihexadec-9-enoylglycerol + Diphosphate  (cytoplasm)
   Genes: K685_RS0105320 or WP_032424157.1

72. CDP-Diacylglycerol pyrophostatase (n-C16:1) (CDAPPA161), EC 3.6.1.26
   CDP-1,2-dihexadec-9-enoylglycerol + H2O → CMP + 2 H+ + 1,2-dihexadec-9-enoyl-sn-glycerol 3-phosphate  (cytoplasm)
   Genes: WP_009308793.1 or K685_RS0107760

73. Phosphatidylglycerol synthase (n-C16:1) (PGSA161), EC 2.7.8.5
   CDP-1,2-dihexadec-9-enoylglycerol + Glycerol 3-phosphate → CMP + H+ + Phosphatidylglycerophosphate (dihexadec-9-enoyl, n-C16:1)  (cytoplasm)
   Genes: K685_RS0116750 or WP_002911537.1

74. phosphatidylglycerol phosphate phosphatase (n-C16:1) (PGPP161), EC 3.1.3.27
   H2O + Phosphatidylglycerophosphate (dihexadec-9-enoyl, n-C16:1) → Phosphatidylglycerol (dihexadec-9-enoyl, n-C16:1) + phosphate  (cytoplasm)
   Genes: WP_004177266.1 or K685_RS0121070 or WP_002901779.1 or K685_RS0119605

75. Phosphatidylserine syntase (n-C16:1) (PSSA161), EC 2.7.8.8
   CDP-1,2-dihexadec-9-enoylglycerol + L-serine → CMP + H+ + phosphatidylserine (dihexadec-9-enoyl, n-C16:1)  (cytoplasm)
   Genes: K685_RS0102050

76. Phosphatidylserine decarboxylase (n-C16:1) (PSD161), EC 4.1.1.65
   H+ + phosphatidylserine (dihexadec-9-enoyl, n-C16:1) → CO2 + phosphatidylethanolamine (dihexadec-9enoyl, n-C16:1)  (cytoplasm)
   Genes: K685_RS0112090

77. Lysophospholipase L1 (2-acylglycerophosphotidate, n-C16:1) (LPLIPAL1A161), EC 3.1.1.5
   1-hexadec-9-enoyl-sn-glycerol 3-phosphate + H2O → Glycerol 3-phosphate + H+ + Hexadecenoate (n-C16:1)  (cytoplasm)
   Genes: WP_002883412.1 or K685_RS0108970

78. glycerol-3-phosphate acyltransferase (C18:0) (G3PAT180), EC 2.3.1.15
   Glycerol 3-phosphate + Octadecanoyl-ACP (n-C18:0ACP) → 1-octadecanoyl-sn-glycerol 3-phosphate + acyl carrier protein  (cytoplasm)
   Genes: WP_004144530.1 or K685_RS0111385 or (K685_RS0107015 and K685_RS0103630)

79. stearoyl-1-acylglycerol-3-phosphate O-acyltransferase (ACOAAGPAT180), EC 2.3.1.51
   1-octadecanoyl-sn-glycerol 3-phosphate + Stearoyl-CoA (n-C18:0CoA) → CoA + 1,2-dioctadecanoyl-sn-glycerol 3-phosphate  (cytoplasm)
   Genes: WP_002916826.1 or K685_RS0103485

80. CDP-diacylglycerol synthetase (n-C18:0) (DASYN180), EC 2.7.7.41
   CTP + H+ + 1,2-dioctadecanoyl-sn-glycerol 3-phosphate → CDP-1,2-dioctadecanoylglycerol + Diphosphate  (cytoplasm)
   Genes: K685_RS0105320 or WP_032424157.1

81. CDP-Diacylglycerol pyrophostatase (n-C18:0) (CDAPPA180), EC 3.6.1.26
   CDP-1,2-dioctadecanoylglycerol + H2O → CMP + 2 H+ + 1,2-dioctadecanoyl-sn-glycerol 3-phosphate  (cytoplasm)
   Genes: WP_009308793.1 or K685_RS0107760

82. Phosphatidylglycerol synthase (n-C18:0) (PGSA180), EC 2.7.8.5
   CDP-1,2-dioctadecanoylglycerol + Glycerol 3-phosphate → CMP + H+ + Phosphatidylglycerophosphate (dioctadecanoyl, n-C18:0)  (cytoplasm)
   Genes: WP_002911537.1 or K685_RS0116750

83. phosphatidylglycerol phosphate phosphatase (n-C18:0) (PGPP180), EC 3.1.3.27
   H2O + Phosphatidylglycerophosphate (dioctadecanoyl, n-C18:0) → Phosphatidylglycerol (dioctadecanoyl, n-C18:0) + phosphate  (cytoplasm)
   Genes: WP_004177266.1 or K685_RS0121070 or WP_002901779.1 or K685_RS0119605

84. Phosphatidylserine syntase (n-C18:0) (PSSA180), EC 2.7.8.8
   CDP-1,2-dioctadecanoylglycerol + L-serine → CMP + H+ + phosphatidylserine (dioctadecanoyl, n-C18:0)  (cytoplasm)
   Genes: K685_RS0102050

85. Phosphatidylserine decarboxylase (n-C18:0) (PSD180), EC 4.1.1.65
   H+ + phosphatidylserine (dioctadecanoyl, n-C18:0) → CO2 + phosphatidylethanolamine (dioctadecanoyl, n-C18:0)  (cytoplasm)
   Genes: K685_RS0112090

86. 1-octadecanoyl-sn-glycerol 3-phosphate O-acyltransferase (n-C18:0) (AGPAT180), EC 2.3.1.51
   1-octadecanoyl-sn-glycerol 3-phosphate + Octadecanoyl-ACP (n-C18:0ACP) → acyl carrier protein + 1,2-dioctadecanoyl-sn-glycerol 3-phosphate  (cytoplasm)
   Genes: K685_RS0103485 or WP_002916826.1

87. Lysophospholipase L1 (2-acylglycerophosphotidate, n-C18:0) (LPLIPAL1A180), EC 3.1.1.5
   1-octadecanoyl-sn-glycerol 3-phosphate + H2O → Glycerol 3-phosphate + H+ + octadecanoate (n-C18:0)  (cytoplasm)
   Genes: WP_002883412.1 or K685_RS0108970

88. glycerol-3-phosphate acyltransferase (C18:1) (G3PAT181), EC 2.3.1.15
   Glycerol 3-phosphate + cis-octadec-11-enoyl-[acyl-carrier protein] (n-C18:1) → 1-octadec-11-enoyl-sn-glycerol 3-phosphate + acyl carrier protein  (cytoplasm)
   Genes: K685_RS0111385 or WP_004144530.1 or (K685_RS0107015 and K685_RS0103630)

89. 1-octadec-7-enoyl-sn-glycerol 3-phosphate O-acyltransferase (n-C18:1) (AGPAT181), EC 2.3.1.51
   1-octadec-11-enoyl-sn-glycerol 3-phosphate + cis-octadec-11-enoyl-[acyl-carrier protein] (n-C18:1) → acyl carrier protein + 1,2-dioctadec-11-enoyl-sn-glycerol 3-phosphate  (cytoplasm)
   Genes: WP_002916826.1 or K685_RS0103485

90. CDP-diacylglycerol synthetase (n-C18:1) (DASYN181), EC 2.7.7.41
   CTP + H+ + 1,2-dioctadec-11-enoyl-sn-glycerol 3-phosphate → CDP-1,2-dioctadec-11-enoylglycerol + Diphosphate  (cytoplasm)
   Genes: K685_RS0105320 or WP_032424157.1

91. CDP-Diacylglycerol pyrophostatase (n-C18:1) (CDAPPA181), EC 3.6.1.26
   CDP-1,2-dioctadec-11-enoylglycerol + H2O → CMP + 2 H+ + 1,2-dioctadec-11-enoyl-sn-glycerol 3-phosphate  (cytoplasm)
   Genes: K685_RS0107760 or WP_009308793.1

92. Phosphatidylglycerol synthase (n-C18:1) (PGSA181), EC 2.7.8.5
   CDP-1,2-dioctadec-11-enoylglycerol + Glycerol 3-phosphate → CMP + H+ + Phosphatidylglycerophosphate (dioctadec-11-enoyl, n-C18:1)  (cytoplasm)
   Genes: WP_002911537.1 or K685_RS0116750

93. phosphatidylglycerol phosphate phosphatase (n-C18:1) (PGPP181), EC 3.1.3.27
   H2O + Phosphatidylglycerophosphate (dioctadec-11-enoyl, n-C18:1) → Phosphatidylglycerol (dioctadec-11-enoyl, n-C18:1) + phosphate  (cytoplasm)
   Genes: WP_004177266.1 or K685_RS0121070 or WP_002901779.1 or K685_RS0119605

94. Phosphatidylserine syntase (n-C18:1) (PSSA181), EC 2.7.8.8
   CDP-1,2-dioctadec-11-enoylglycerol + L-serine → CMP + H+ + phosphatidylserine (dioctadec-11-enoyl, n-C18:1)  (cytoplasm)
   Genes: K685_RS0102050

95. Phosphatidylserine decarboxylase (n-C18:1) (PSD181), EC 4.1.1.65
   H+ + phosphatidylserine (dioctadec-11-enoyl, n-C18:1) → CO2 + phosphatidylethanolamine (dioctadec-11-enoyl, n-C18:1)  (cytoplasm)
   Genes: K685_RS0112090

96. Lysophospholipase L1 (2-acylglycerophosphotidate, n-C18:1) (LPLIPAL1A181), EC 3.1.1.5
   1-octadec-11-enoyl-sn-glycerol 3-phosphate + H2O → Glycerol 3-phosphate + H+ + octadecenoate (n-C18:1)  (cytoplasm)
   Genes: WP_002883412.1 or K685_RS0108970

97. anteisopentadecanoyl-glycerol-3-phosphate O-acyltransferase (G3PATAI15), EC 2.3.1.15
   fa4coa,Anteiso-C15:0 CoA Anteisopentadecanoyl-CoA + Glycerol 3-phosphate + H+ → 1-anteisopentadecanoyl-sn-glycerol 3-phosphate (12-methyl-tetradecanoyl, anteiso-C15) + CoA  (cytoplasm)
   Genes: WP_004144530.1 or K685_RS0111385 or (K685_RS0103630 and K685_RS0107015)

98. anteisopentadecanoyl-1-acylglycerol-3-phosphate O-acyltransferase (ACOAAGPATAI15), EC 2.3.1.51
   1-anteisopentadecanoyl-sn-glycerol 3-phosphate (12-methyl-tetradecanoyl, anteiso-C15) + fa4coa,Anteiso-C15:0 CoA Anteisopentadecanoyl-CoA → CoA + H+ + 1,2-dianteisopentadecanoyl-sn-glycerol 3-phosphate (12-methyl-tetradecanoyl, anteiso-C15)  (cytoplasm)
   Genes: WP_002916826.1 or K685_RS0103485

99. anteisopentadecanoyl-phosphatidate cytidylyltransferase (DASYNAI15), EC 2.7.7.41
   CTP + H+ + 1,2-dianteisopentadecanoyl-sn-glycerol 3-phosphate (12-methyl-tetradecanoyl, anteiso-C15) → CDP-1,2-dianteisopentadecanoylglycerol (12-methyl-tetradecanoyl, anteiso-C15) + Diphosphate  (cytoplasm)
   Genes: WP_032424157.1 or K685_RS0105320

100. anteisopentadecanoyl-CDPdiacylglycerolsn-glycerol-3-phosphate 3-phosphatidyltransferase (PGSAAI15), EC 2.7.8.5
   CDP-1,2-dianteisopentadecanoylglycerol (12-methyl-tetradecanoyl, anteiso-C15) + Glycerol 3-phosphate → CMP + H+ + Phosphatidylglycerophosphate (12-methyl-tetradecanoyl, anteiso-C15)  (cytoplasm)
   Genes: WP_002911537.1 or K685_RS0116750

101. anteisopentadecanoyl-Phosphatidylglycerophosphate phosphohydrolase (PGPPAI15), EC 3.1.3.27
   H2O + Phosphatidylglycerophosphate (12-methyl-tetradecanoyl, anteiso-C15) → Phosphatidylglycerol (12-methyl-tetradecanoyl, anteiso-C15) + phosphate  (cytoplasm)
   Genes: K685_RS0121070 or WP_004177266.1 or K685_RS0119605 or WP_002901779.1

102. anteisopentadecanoyl-CDPdiacylglycerol-serine O-phosphatidyltransferase (PSSAAI15), EC 2.7.8.8
   CDP-1,2-dianteisopentadecanoylglycerol (12-methyl-tetradecanoyl, anteiso-C15) + L-serine → CMP + H+ + Phosphatidylserine (12-methyl-tetradecanoyl, anteiso-C15)  (cytoplasm)
   Genes: K685_RS0102050

103. anteisopentadecanoyl-phosphatidylserine decarboxylase (PSDAI15), EC 4.1.1.65
   H+ + Phosphatidylserine (12-methyl-tetradecanoyl, anteiso-C15) → CO2 + Phosphatidylethanolamine (12-methyl-tetradecanoyl, anteiso-C15)  (cytoplasm)
   Genes: K685_RS0112090

104. anteisoheptadecanoyl-glycerol-3-phosphate O-acyltransferase (G3PATAI17), EC 2.3.1.15
   fa12coa,Anteiso-C17:0 CoA Anteisoheptadecanoyl-CoA + Glycerol 3-phosphate → 1-anteisoheptadecanoyl-sn-glycerol 3-phosphate (14-methyl-hexadecanoyl, anteiso-C17) + CoA  (cytoplasm)
   Genes: WP_004144530.1 or K685_RS0111385 or (K685_RS0107015 and K685_RS0103630)

105. anteisoheptadecanoyl-1-acylglycerol-3-phosphate O-acyltransferase (ACOAAGPATAI17), EC 2.3.1.51
   1-anteisoheptadecanoyl-sn-glycerol 3-phosphate (14-methyl-hexadecanoyl, anteiso-C17) + fa12coa,Anteiso-C17:0 CoA Anteisoheptadecanoyl-CoA → CoA + 1,2-dianteisoheptadecanoyl-sn-glycerol 3-phosphate (14-methyl-hexadecanoyl, anteiso-C17)  (cytoplasm)
   Genes: K685_RS0103485 or WP_002916826.1

106. anteisoheptadecanoyl-phosphatidate cytidylyltransferase (DASYNAI17), EC 2.7.7.41
   CTP + H+ + 1,2-dianteisoheptadecanoyl-sn-glycerol 3-phosphate (14-methyl-hexadecanoyl, anteiso-C17) → CDP-1,2-dianteisoheptadecanoylglycerol (14-methyl-hexadecanoyl, anteiso-C17) + Diphosphate  (cytoplasm)
   Genes: K685_RS0105320 or WP_032424157.1

107. anteisoheptadecanoyl-CDPdiacylglycerolsn-glycerol-3-phosphate 3-phosphatidyltransferase (PGSAAI17), EC 2.7.8.5
   CDP-1,2-dianteisoheptadecanoylglycerol (14-methyl-hexadecanoyl, anteiso-C17) + Glycerol 3-phosphate → CMP + H+ + Phosphatidylglycerophosphate (14-methyl-hexadecanoyl, anteiso-C17)  (cytoplasm)
   Genes: K685_RS0116750 or WP_002911537.1